One subsystem of EMBL GEMs Yersinia enterocolitica subsp enterocolitica 8081, a genome-scale metabolic model of Yersinia enterocolitica subsp enterocolitica 8081: 58 reactions and 59 genes.
The model file names no subsystems; reactions are grouped by the subsystem or pathway that their identifiers have in BiGG, VMH, KEGG or MetaCyc, so a group may be only a fragment of its pathway.

1. Arsenate reductase, EC 1.20.4.1
   Arsenate + 2 Reduced glutathione → Arsenite + Oxidized glutathione + H2O  (cytosol)
   Genes: YP_001005459.1

2. Calcium (Ca+2) transport out via proton antiport (periplasm)
   Calcium [cytosol] + H+ [periplasm] → H+ [cytosol] + Calcium [periplasm]
   Genes: YP_001006684.1

3. Calcium / sodium antiporter (1:1)
   Calcium [cytosol] + Sodium [periplasm] ⇌ Sodium [cytosol] + Calcium [periplasm]
   Genes: YP_001007907.1

4. Chloride transport out via proton antiport (2:1) (periplasm)
   H+ [cytosol] + 2 Chloride [periplasm] → 2 Chloride [cytosol] + H+ [periplasm]
   Genes: YP_001005079.2 or YP_001006276.1

5. Cuprous Oxidase (Cu+1), EC 1.16.3
   4 Cu+ + 4 H+ + O2 → 4 Cu2+ + 2 H2O  (periplasm)
   Genes: YP_001005057.1

6. Copper (Cu+2) ABC transporter (periplasm), EC 3.6.3.4
   ATP [cytosol] + Cu2+ [cytosol] + H2O [cytosol] → ADP [cytosol] + H+ [cytosol] + Phosphate [cytosol] + Cu2+ [periplasm]
   Genes: YP_001004605.1

7. Cyanide sulfurtransferase (periplasmic), EC 2.8.1.1
   Hydrogen cyanide + Thiosulfate → H+ + Sulfite + Thiocyanate  (periplasm)

8. FMNH2-dependent monooxygenase, EC 1.14.14.5
   Reduced FMN + Isethionic acid + O2 → FMN + Glycolaldehyde + H+ + H2O + Sulfite  (cytosol)

9. FMNH2-dependent monooxygenase (methanesulfonate), EC 1.14.14.5
   Reduced FMN + Methanesulfonate + O2 → Formaldehyde + FMN + H+ + H2O + Sulfite  (cytosol)

10. FMNH2-dependent monooxygenase (butanesulfonate), EC 1.14.14.5
   Butanesulfonate + Reduced FMN + O2 → Butanal + FMN + H+ + H2O + Sulfite  (cytosol)

11. Iron transport from ferric-dicitrate via ABC system (periplasm)
   ATP [cytosol] + H2O [cytosol] + Fe(III)dicitrate [periplasm] → ADP [cytosol] + 2 Citrate [cytosol] + Fe3+ [cytosol] + H+ [cytosol] + Phosphate [cytosol]
   Genes: YP_001005074.1 and YP_001005075.1 and YP_001005076.1

12. Fe-enterobactin transport via ABC system (periplasm), EC 3.6.3.34
   ATP [cytosol] + H2O [cytosol] + Fe-enterobactin [periplasm] → ADP [cytosol] + Fe-enterobactin [cytosol] + H+ [cytosol] + Phosphate [cytosol]
   Genes: YP_001007776.1 and YP_001007777.1 and YP_001007778.1 and YP_001007779.1

13. Enterochelin Esterase (Fe containing)
   Fe-enterobactin + 3 H2O → 3 2,3-dihydroxybenzoylserine + Fe3+ + 3 H+  (cytosol)
   Genes: YP_001007780.1

14. Fe-enterobactin reduction (Fe(III)-unloading)
   2 Fe-enterobactin + Reduced riboflavin → 2 Enterochelin + 2 Fe2+ + 2 H+ + Riboflavin  (cytosol)

15. Enterochelin Esterase, EC 3.1.1
   Enterochelin + 3 H2O → 3 2,3-dihydroxybenzoylserine + 3 H+  (cytosol)
   Genes: YP_001007780.1

16. Iron (Fe+2) transport out via proton antiport (periplasm)
   Fe2+ [cytosol] + H+ [periplasm] → H+ [cytosol] + Fe2+ [periplasm]
   Genes: YP_001004482.1

17. Iron (II) transport via ABC system (periplasm)
   ATP [cytosol] + H2O [cytosol] + Fe2+ [periplasm] → ADP [cytosol] + Fe2+ [cytosol] + H+ [cytosol] + Phosphate [cytosol]
   Genes: YP_001005351.1 or YP_001008144.1

18. Iron (II) transport in via proton symport (periplasm)
   Fe2+ [periplasm] + H+ [periplasm] → Fe2+ [cytosol] + H+ [cytosol]
   Genes: YP_001005542.1

19. Ferroxidase, EC 1.16.3.1
   4 Fe2+ + 4 H+ + O2 → 4 Fe3+ + 2 H2O  (periplasm)
   Genes: YP_001005057.1

20. Enterochelin transport (secretion periplasm)
   Enterochelin [periplasm] + H+ [periplasm] → H+ [cytosol] + Enterochelin [extracellular space]
   Genes: YP_001007821.1

21. Mercury (Hg+2) ABC transporter (periplasm)
   ATP [cytosol] + H2O [cytosol] + Hg2+ [cytosol] → ADP [cytosol] + H+ [cytosol] + Phosphate [cytosol] + Hg2+ [periplasm]
   Genes: YP_001004605.1

22. Mercury (Hg+2) transport out via proton antiport (periplasm)
   Hg2+ [cytosol] + H+ [periplasm] → H+ [cytosol] + Hg2+ [periplasm]
   Genes: YP_001004482.1

23. Magnesium (+2) transport in via diffusion
   Magnesium [periplasm] → Magnesium [cytosol]
   Genes: YP_001004588.1

24. Magnesium (Mg+2) ABC transporter (ubtake, periplasm), EC 3.6.3.2
   ATP [cytosol] + H2O [cytosol] + Magnesium [periplasm] → ADP [cytosol] + H+ [cytosol] + Magnesium [cytosol] + Phosphate [cytosol]
   Genes: YP_001005446.1 or YP_001006787.1 or YP_001006788.1 or YP_001007927.1

25. Manganese (Mn+2) transport out via proton antiport (periplasm)
   Mn2+ [cytosol] + H+ [periplasm] → H+ [cytosol] + Mn2+ [periplasm]
   Genes: YP_001004482.1 or YP_001007115.1

26. Molybdate transport via ABC system (periplasm), EC 3.6.3.29
   ATP [cytosol] + H2O [cytosol] + Molybdate [periplasm] → ADP [cytosol] + H+ [cytosol] + Molybdate [cytosol] + Phosphate [cytosol]
   Genes: (YP_001005520.1 and YP_001005521.1 and YP_001005522.1) or (YP_001007099.1 and YP_001007100.1 and YP_001007101.1) or (YP_001005519.2 and YP_001005520.1 and YP_001005521.1 and YP_001005522.1)

27. Sodium proton antiporter (H:NA is 1.5) (periplasm)
   2 Sodium [cytosol] + 3 H+ [periplasm] → 3 H+ [cytosol] + 2 Sodium [periplasm]
   Genes: YP_001006512.1

28. Sodium proton antiporter (H:NA is 2) (periplasm)
   Sodium [cytosol] + 2 H+ [periplasm] → 2 H+ [cytosol] + Sodium [periplasm]
   Genes: YP_001004965.1

29. Sodium transport out via proton antiport (cytoplasm to periplasm)
   Sodium [cytosol] + H+ [periplasm] → H+ [cytosol] + Sodium [periplasm]
   Genes: YP_001005733.1 or YP_001006684.1 or YP_001008264.1

30. Ammonia reversible transport (periplasm)
   Ammonium [periplasm] ⇌ Ammonium [cytosol]
   Genes: YP_001007301.1 (can also be spontaneous)

31. NO transport (diffusion)
   Nitric oxide [periplasm] ⇌ Nitric oxide [cytosol]
   Genes: none (spontaneous)

32. O2 transport via diffusion (periplasm)
   O2 [periplasm] ⇌ O2 [cytosol]
   Genes: none (spontaneous)

33. Phosphate reversible transport via symport (periplasm)
   H+ [periplasm] + Phosphate [periplasm] ⇌ H+ [cytosol] + Phosphate [cytosol]
   Genes: YP_001008190.1

34. Phosphate transport via ABC system (uptake, periplasm), EC 3.6.3.27
   ATP [cytosol] + H2O [cytosol] + Phosphate [periplasm] → ADP [cytosol] + H+ [cytosol] + 2 Phosphate [cytosol]
   Genes: YP_001008330.1 and YP_001008331.1 and YP_001008332.1 and YP_001008333.1

35. Salmochelin S4 Fe III transport via ABC system periplasm
   ATP [cytosol] + H2O [cytosol] + Salmochelin-S4-Fe-III [periplasm] → ADP [cytosol] + H+ [cytosol] + Phosphate [cytosol] + Salmochelin-S4-Fe-III [cytosol]
   Genes: YP_001007776.1 and YP_001007777.1 and YP_001007778.1 and YP_001007779.1

36. Salmochelin S4 Fe III reduction Fe III unloading
   Reduced riboflavin + 2 Salmochelin-S4-Fe-III → 2 Fe2+ + 2 H+ + Riboflavin + 2 Salmochelin-S4  (cytosol)

37. Salmochelin S4 transport secretion periplasm
   H+ [periplasm] + Salmochelin-S4 [periplasm] → H+ [cytosol] + Salmochelin-S4 [extracellular space]

38. Sulfate transport in via proton symport (periplasm to cytoplasm)
   H+ [periplasm] + Sulfate [periplasm] → H+ [cytosol] + Sulfate [cytosol]
   Genes: YP_001006639.1

39. Sulfate transport via ABC system (periplasm), EC 3.6.3.25
   ATP [cytosol] + H2O [cytosol] + Sulfate [periplasm] → ADP [cytosol] + H+ [cytosol] + Phosphate [cytosol] + Sulfate [cytosol]
   Genes: (YP_001005520.1 and YP_001005521.1 and YP_001005522.1) or (YP_001007099.1 and YP_001007100.1 and YP_001007101.1) or (YP_001005519.2 and YP_001005520.1 and YP_001005521.1 and YP_001005522.1)

40. Thiosulfate transport via ABC system (periplasm), EC 3.6.3.25
   ATP [cytosol] + H2O [cytosol] + Thiosulfate [periplasm] → ADP [cytosol] + H+ [cytosol] + Phosphate [cytosol] + Thiosulfate [cytosol]
   Genes: (YP_001005520.1 and YP_001005521.1 and YP_001005522.1) or (YP_001005519.2 and YP_001005520.1 and YP_001005521.1 and YP_001005522.1)

41. Cadmium (Cd+2) ABC transporter (periplasm), EC 3.6.3.46
   ATP [cytosol] + Cadmium [cytosol] + H2O [cytosol] → ADP [cytosol] + H+ [cytosol] + Phosphate [cytosol] + Cadmium [periplasm]
   Genes: YP_001004605.1

42. Cadmium (+2) transport in via permease (no H+)
   Cadmium [periplasm] → Cadmium [cytosol]

43. Cadmium (Cd+2) transport out via proton antiport (periplasm)
   Cadmium [cytosol] + H+ [periplasm] → H+ [cytosol] + Cadmium [periplasm]
   Genes: YP_001004482.1 or YP_001007115.1

44. Cobalt (Co+2) ABC transporter (periplasm)
   ATP [cytosol] + Co2+ [cytosol] + H2O [cytosol] → ADP [cytosol] + H+ [cytosol] + Phosphate [cytosol] + Co2+ [periplasm]
   Genes: YP_001004605.1

45. Cobalt transport in via permease (no H+)
   Co2+ [periplasm] → Co2+ [cytosol]
   Genes: YP_001004588.1

46. Cobalt (Co+2) transport out via proton antiport (periplasm)
   Co2+ [cytosol] + H+ [periplasm] → H+ [cytosol] + Co2+ [periplasm]
   Genes: YP_001004482.1 or YP_001007115.1

47. Potassium ABC transporter (periplasm), EC 3.6.3.12
   ATP [cytosol] + H2O [cytosol] + Potassium [periplasm] → ADP [cytosol] + H+ [cytosol] + Potassium [cytosol] + Phosphate [cytosol]
   Genes: YP_001007149.1 and YP_001007150.1 and YP_001007151.1

48. Potassium transport out via proton antiport (periplasm)
   Potassium [cytosol] + H+ [periplasm] → H+ [cytosol] + Potassium [periplasm]
   Genes: YP_001005733.1 or YP_001006684.1 or YP_001007250.1 or YP_001008085.1 or YP_001008264.1

49. Potassium transport in via proton symport (periplasm)
   H+ [periplasm] + Potassium [periplasm] → H+ [cytosol] + Potassium [cytosol]
   Genes: YP_001004404.1 or YP_001005295.1 or YP_001008037.1 or (YP_001004655.1 and YP_001008037.1) or (YP_001004655.1 and YP_001006368.1 and YP_001008037.1)

50. Nickle (Ni+2) ABC transporter (periplasm), EC 3.6.3.24
   ATP [cytosol] + H2O [cytosol] + Nickel [cytosol] → ADP [cytosol] + H+ [cytosol] + Phosphate [cytosol] + Nickel [periplasm]
   Genes: YP_001004605.1

51. Nickel (+2) transport in via permease (no H+)
   Nickel [periplasm] → Nickel [cytosol]
   Genes: YP_001004588.1

52. Nickle (Ni+2) transport out via proton antiport (periplasm)
   Nickel [cytosol] + H+ [periplasm] → H+ [cytosol] + Nickel [periplasm]
   Genes: YP_001004482.1 or YP_001007115.1

53. Nickel transport via ABC system (uptake, periplasm), EC 3.6.3.24
   ATP [cytosol] + H2O [cytosol] + Nickel [periplasm] → ADP [cytosol] + H+ [cytosol] + Nickel [cytosol] + Phosphate [cytosol]
   Genes: YP_001006787.1 or YP_001007927.1

54. Nitrite transport in via proton symport, reversible (periplasm)
   H+ [periplasm] + Nitrite [periplasm] ⇌ H+ [cytosol] + Nitrite [cytosol]
   Genes: YP_001005077.1 or YP_001008112.1

55. Nitrate transport in via nitrite antiport (periplasm)
   Nitrite [cytosol] + Nitrate [periplasm] → Nitrate [cytosol] + Nitrite [periplasm]
   Genes: YP_001005077.1

56. Zinc (Zn+2) ABC transporter, efflux (periplasm), EC 3.6.3.5
   ATP [cytosol] + H2O [cytosol] + Zinc [cytosol] → ADP [cytosol] + H+ [cytosol] + Phosphate [cytosol] + Zinc [periplasm]
   Genes: YP_001004605.1

57. Zinc (Zn+2) transport via ABC system (periplasm), EC 3.6.3.5
   ATP [cytosol] + H2O [cytosol] + Zinc [periplasm] → ADP [cytosol] + H+ [cytosol] + Phosphate [cytosol] + Zinc [cytosol]
   Genes: YP_001006607.1 and YP_001006608.1 and YP_001006609.1

58. Zinc (Zn+2) transport out via proton antiport (periplasm)
   Zinc [cytosol] + H+ [periplasm] → H+ [cytosol] + Zinc [periplasm]
   Genes: YP_001004482.1 or YP_001007115.1

Genes: YP_001005459.1, YP_001006684.1, YP_001007907.1, YP_001004605.1, YP_001004482.1, YP_001007115.1, YP_001005079.2, YP_001006276.1, YP_001004588.1, YP_001005057.1, YP_001007780.1, YP_001005351.1, YP_001008144.1, YP_001005542.1, YP_001005074.1, YP_001005075.1, YP_001005076.1, YP_001007776.1, YP_001007777.1, YP_001007778.1, YP_001007779.1, YP_001007821.1, YP_001007149.1, YP_001007150.1, YP_001007151.1, YP_001004404.1, YP_001005295.1, YP_001008037.1, YP_001004655.1, YP_001006368.1, YP_001005733.1, YP_001007250.1, YP_001008085.1, YP_001008264.1, YP_001005446.1, YP_001006787.1, YP_001006788.1, YP_001007927.1, YP_001005520.1, YP_001005521.1, YP_001005522.1, YP_001007099.1, YP_001007100.1, YP_001007101.1, YP_001005519.2, YP_001006512.1, YP_001004965.1, YP_001007301.1, YP_001005077.1, YP_001008112.1, YP_001008190.1, YP_001008330.1, YP_001008331.1, YP_001008332.1, YP_001008333.1, YP_001006639.1, YP_001006607.1, YP_001006608.1, YP_001006609.1

Subsystem: Inorganic Ion Transport and Metabolism